Path2Models BMID000000140619: Primary bile acid biosynthesis
Organism: Bacillus cereus F837/76
2 reactions and 2 genes.
The model assigns no subsystems; reactions are grouped by the KEGG pathway of their KEGG reaction, so a group may be only a fragment of its pathway. Arrows are two-way because the pipeline did not curate directions.

reaction | equation | compartment | EC | gene rule | PMID
MNXR5927_i: Glycocholate amidohydrolase | glycocholate + H2O ⇌ glycine + cholate | intracellular | 3.5.1.24 | bcf_18690 or MetaCyc_GHGC_3738_MONOMER | -
MNXR35763_i: Taurocholate amidohydrolase | H2O + Taurocholate ⇌ taurine + cholate | intracellular | 3.5.1.24 | bcf_18690 | -

Genes: bcf_18690, MetaCyc_GHGC_3738_MONOMER